Sulfur relay system - Escherichia coli UMNK88 (ETEC, porcine)
KEGG pathway eun04122
Organism: Escherichia coli UMNK88 (ETEC, porcine) (Prokaryotes > Bacteria > Enterobacteria > Escherichia)
Genes are placed on KEGG's reference pathway by orthology. The organism may not use every step.
Class: Genetic Information Processing > Folding, sorting and degradation

Interactions and regulation (reference wiring, genes placed by orthology)
Key: -> activation, -| inhibition, => induced expression, =| repressed expression, --- binding, -+- dissociation, ..> indirect effect, -/- lost interaction, ... state change.
iscS -> UMNK88_3171 [TST]
iscS -> UMNK88_4240 [tusA]
UMNK88_4240 [tusA] -> UMNK88_4109 [tusD]
UMNK88_4109 [tusD] -> tusC; tusE
tusE -> trmU (binding/association)
moaD --- moeB
moaD -> UMNK88_825 [MOCS2B]
UMNK88_2222 [ynjE] is linked to iscS (relation type not given)
iscS -> moeB
tusB -> tusC
iscS -> thiI
thiI --- thiF
thiS -> thiF

Genes
iscS (UMNK88_3183): cysteine desulfurase IscS [K04487; EC 2.8.1.7]
UMNK88_3171: 3-mercaptopyruvate sulfurtransferase [K01011; EC 2.8.1.1, 2.8.1.2]
UMNK88_4240: conserved hypothetical protein [K04085; EC 2.8.1.-]
tusB (UMNK88_4107): tRNA 2-thiouridine synthesizing protein TusB [K07237]
tusC (UMNK88_4108): sulfur relay protein TusC [K07236]
UMNK88_4109: sulfurtransferase TusD [K07235; EC 2.8.1.-]
tusE (UMNK88_1123): sulfur relay protein TusE [K11179; EC 2.8.1.-]
trmU (UMNK88_1465): tRNA (5-methylaminomethyl-2-thiouridylate)-methyltransferase TrmU [K00566; EC 2.8.1.13]
UMNK88_825: molybdopterin-converting factor, subunit 2 MoaE [K03635; EC 2.8.1.12]
moaA (UMNK88_821): molybdenum cofactor biosynthesis protein MoaA [K03639; EC 4.1.99.22]
moaD (UMNK88_824): molybdopterin-converting factor protein, subunit 1 MoaD [K03636]
UMNK88_2222: thiosulfate sulfurtransferase YnjE [K21028; EC 2.8.1.11]
moeB (UMNK88_867): molybdopterin synthase sulfurylase MoeB [K21029; EC 2.7.7.80]
moaC (UMNK88_823): molybdenum cofactor biosynthesis protein MoaC [K03637; EC 4.6.1.17]
mogA (UMNK88_8): molybdenum cofactor biosynthesis protein MogA [K03831; EC 2.7.7.75]
moaB (UMNK88_822): molybdenum cofactor biosynthesis protein MoaB [K03638; EC 2.7.7.75]
thiI (UMNK88_473): thiamine biosynthesis protein ThiI [K03151; EC 2.8.1.4]
thiS (UMNK88_4832): thiamine biosynthesis protein ThiS [K03154]
thiF (UMNK88_4833): thiazole biosynthesis adenylyltransferase ThiF [K03148; EC 2.7.7.73]
